One subsystem of Path2Models BMID000000140220, a genome-scale metabolic model of Chromobacterium violaceum (strain ATCC 12472 / DSM 30191 / JCM 1249 / NBRC 12614 / NCIMB 9131 / NCTC 9757): 78 reactions and 90 genes.
The model assigns no subsystems; reactions are grouped by the KEGG pathway of their KEGG reaction, so a group may be only a fragment of its pathway. Arrows are two-way because the pipeline did not curate directions.

1. ATP:UMP phosphotransferase, EC 2.7.4.14, 2.7.4.22, 2.7.4.25, 2.7.4.4
   UDP + ADP <-> ATP + UMP(2-)  (intracellular)
   Genes: pyrH or cmk or MetaCyc_GHUD_2253_MONOMER or MetaCyc_GHUD_3111_MONOMER
   KEGG R00158

2. UMP:diphosphate phospho-alpha-D-ribosyltransferase, EC 2.4.2.9
   uracil + 5-phosphoribosyl diphosphate <-> diphosphate(3-) + UMP(2-)  (intracellular)
   Genes: upp or MetaCyc_GHUD_3716_MONOMER
   KEGG R00966

3. Orotidine-5'-phosphate:diphosphate phospho-alpha-D-ribosyl-transferase, EC 2.4.2.10
   orotate + 5-phosphoribosyl diphosphate <-> diphosphate(3-) + orotidine 5'-phosphate(3-)  (intracellular)
   Genes: pyrE or MetaCyc_GHUD_4364_MONOMER
   KEGG R01870

4. orotidine-5'-phosphate carboxy-lyase (UMP-forming), EC 4.1.1.23
   H(+) + orotidine 5'-phosphate(3-) <-> CO(2) + UMP(2-)  (intracellular)
   Genes: pyrF or MetaCyc_GHUD_3106_MONOMER
   KEGG R00965

5. ATP:uridine 5'-phosphotransferase, EC 2.7.1.48
   H(+) + ADP + UMP(2-) <-> uridine + ATP  (intracellular)
   Genes: udk or MetaCyc_GHUD_1109_MONOMER
   KEGG R00964

6. UTP:uridine 5'-phosphotransferase, EC 2.7.1.48
   2 H(+) + UDP + UMP(2-) <-> UTP (3-) + uridine  (intracellular)
   Genes: udk
   KEGG R00967

7. GTP:uridine 5'-phosphotransferase, EC 2.7.1.48
   H(+) + uridine + GTP <-> H(+) + GDP(2-) + UMP(2-)  (intracellular)
   Genes: udk or MetaCyc_GHUD_1109_MONOMER
   KEGG R00968

8. GTP:cytidine 5'-phosphotransferase, EC 2.7.1.-, 2.7.1.48
   H(+) + cytidine + GTP <-> H(+) + GDP(2-) + CMP  (intracellular)
   Genes: udk
   KEGG R00517

9. ITP:uridine 5'-phosphotransferase, EC 2.7.1.48
   2 H(+) + UMP(2-) + IDP <-> uridine + ITP(3-)  (intracellular)
   Genes: udk
   KEGG R00970

10. ITP:cytidine 5'-phosphotransferase, EC 2.7.1.48
   2 H(+) + CMP + IDP <-> cytidine + ITP(3-)  (intracellular)
   Genes: udk
   KEGG R00962

11. ATP:cytidine 5'-phosphotransferase, EC 2.7.1.-, 2.7.1.48, 2.7.1.76
   H(+) + CMP + ADP <-> ATP + cytidine  (intracellular)
   Genes: udk
   KEGG R00513

12. UTP:cytidine 5'-phosphotransferase, EC 2.7.1.48
   2 H(+) + UDP + CMP <-> UTP (3-) + cytidine  (intracellular)
   Genes: udk
   KEGG R00516

13. dATP:cytidine 5'-phosphotransferase, EC 2.7.1.48
   H(+) + CMP + dADP <-> dATP + cytidine  (intracellular)
   Genes: udk
   KEGG R01548

14. dGTP:cytidine 5'-phosphotransferase, EC 2.7.1.48
   2 H(+) + CMP + dGDP <-> cytidine + dGTP(3-)  (intracellular)
   Genes: udk
   KEGG R02091

15. dTTP:cytidine 5'-phosphotransferase, EC 2.7.1.48
   2 H(+) + dTDP + CMP <-> cytidine + dTTP(3-)  (intracellular)
   Genes: udk
   KEGG R02096

16. dCTP:cytidine 5'-phosphotransferase, EC 2.7.1.48
   2 H(+) + CMP + dCDP <-> cytidine + dCTP(3-)  (intracellular)
   Genes: udk
   KEGG R02371

17. dUTP:cytidine 5'-phosphotransferase, EC 2.7.1.48
   2 H(+) + CMP + dUDP <-> cytidine + dUTP(3-)  (intracellular)
   Genes: udk
   KEGG R02372

18. Cytidine-5'-monophosphate phosphohydrolase, EC 3.1.3.1, 3.1.3.2, 3.1.3.5
   H2O + CMP <-> cytidine + phosphate  (intracellular)
   Genes: ushA or CV_RS15125 or surE
   KEGG R00511

19. Cytidine aminohydrolase, EC 3.5.4.5
   H(+) + H2O + cytidine <-> NH4(+) + uridine  (intracellular)
   Genes: CV_RS22510 or CV_RS12565 or MetaCyc_GHUD_127_MONOMER or MetaCyc_GHUD_2628_MONOMER or MetaCyc_GHUD_3553_MONOMER
   KEGG R01878

20. CTP aminohydrolase, EC 3.5.4.13
   H(+) + H2O + CTP(3-) <-> UTP (3-) + NH4(+)  (intracellular)
   Genes: dcd
   KEGG R00568

21. UTP:ammonia ligase (ADP-forming), EC 6.3.4.2
   2 H(+) + CTP(3-) + ADP + phosphate <-> UTP (3-) + NH4(+) + ATP  (intracellular)
   Genes: CV_RS17045
   KEGG R00571

22. dCTP aminohydrolase, EC 3.5.4.13, 3.5.4.14
   H(+) + H2O + dCTP(3-) <-> NH4(+) + dUTP(3-)  (intracellular)
   Genes: dcd or MetaCyc_GHUD_3649_MONOMER
   KEGG R02325

23. dUTP:uridine 5'-phosphotransferase, EC 2.7.1.48
   2 H(+) + dUDP + UMP(2-) <-> uridine + dUTP(3-)  (intracellular)
   Genes: udk
   KEGG R02332

24. 2'-Deoxyuridine 5'-triphosphate:oxydized-thioredoxin 2'-oxidoreductase, EC 1.17.4.2
   thioredoxin disulfide + H2O + dUTP(3-) <-> UTP (3-) + thioredoxin  (intracellular)
   Genes: nrdD
   KEGG R02023

25. 2'-Deoxyuridine 5'-diphosphate:oxidized-thioredoxin 2'-oxidoreductase, EC 1.17.4.1
   thioredoxin + UDP <-> thioredoxin disulfide + H2O + dUDP  (intracellular)
   Genes: CV_RS07065 or CV_RS11170 or CV_RS11190 or MetaCyc_GHUD_1487_MONOMER or MetaCyc_GHUD_2339_MONOMER or MetaCyc_GHUD_2342_MONOMER
   KEGG R02018

26. ATP:dUDP phosphotransferase, EC 2.7.4.6
   H(+) + ATP + dUDP <-> dUTP(3-) + ADP  (intracellular)
   Genes: ndk
   KEGG R02331

27. dUTP nucleotidohydrolase, EC 3.6.1.19, 3.6.1.23
   H2O + dUTP(3-) <-> H(+) + diphosphate(3-) + dUMP  (intracellular)
   Genes: dut or rdgB or MetaCyc_GHUD_3145_MONOMER
   KEGG R02100

28. ATP:dUMP phosphotransferase, EC 2.7.4.14, 2.7.4.22, 2.7.4.25, 2.7.4.4, 2.7.4.9, 2.7.4.-
   dUDP + ADP <-> dUMP + ATP  (intracellular)
   Genes: tmk
   KEGG R02098

29. ATP:deoxyuridine 5'-phosphotransferase, EC 2.7.1.21, 2.7.1.76
   H(+) + dUMP + ADP <-> ATP + 2'-deoxyuridine  (intracellular)
   Genes: CV_RS11450 or MetaCyc_GHUD_2398_MONOMER
   KEGG R02099

30. Deoxycytidine aminohydrolase, EC 3.5.4.14, 3.5.4.5
   H(+) + H2O + 2'-deoxycytidine <-> NH4(+) + 2'-deoxyuridine  (intracellular)
   Genes: CV_RS22510 or CV_RS12565
   KEGG R02485

31. deoxyuridine:orthophosphate 2-deoxy-D-ribosyltransferase, EC 2.4.2.1, 2.4.2.2, 2.4.2.23, 2.4.2.4
   2'-deoxyuridine + phosphate <-> uracil + 2-deoxy-alpha-D-ribose 1-phosphate(2-)  (intracellular)
   Genes: deoD or deoA or MetaCyc_GHUD_3795_MONOMER
   KEGG R02484

32. thymidine:phosphate deoxy-alpha-D-ribosyltransferase, EC 2.4.2.2, 2.4.2.4
   thymidine + phosphate <-> thymine + 2-deoxy-alpha-D-ribose 1-phosphate(2-)  (intracellular)
   Genes: deoA or MetaCyc_GHUD_3795_MONOMER
   KEGG R01570

33. Cytosine aminohydrolase, EC 3.5.4.1
   H(+) + H2O + cytosine <-> NH4(+) + uracil  (intracellular)
   KEGG R00974

34. R09983, EC 3.5.1.-
   H(+) + H2O + (Z)-3-aminoacrylate <-> NH4(+) + 3-oxopropanoate  (intracellular)
   KEGG R09983

35. 3-hydroxypropionate:NADP+ oxidoreductase, EC 1.1.1.-, 1.1.1.298
   H(+) + 3-oxopropanoate + NADPH <-> NADP(+) + 3-hydroxypropanoate  (intracellular)
   Genes: CV_RS08885 or MetaCyc_GHUD_1862_MONOMER
   KEGG R09289

36. NADPH:oxidized-thioredoxin oxidoreductase, EC 1.6.4.5, 1.8.1.9
   H(+) + thioredoxin disulfide + NADPH <-> thioredoxin + NADP(+)  (intracellular)
   Genes: trxB or MetaCyc_GHUD_1945_MONOMER or MetaCyc_GHUD_2872_MONOMER
   KEGG R02016

37. 2'-Deoxyuridine 5'-triphosphate:oxydized-thioredoxin 2'-oxidoreductase, EC 1.17.4.2
   thioredoxin + CTP(3-) <-> thioredoxin disulfide + H2O + dCTP(3-)  (intracellular)
   Genes: nrdD
   KEGG R02022

38. dCTP:uridine 5'-phosphotransferase, EC 2.7.1.48
   2 H(+) + dCDP + UMP(2-) <-> uridine + dCTP(3-)  (intracellular)
   Genes: udk
   KEGG R02327

39. ATP:dCDP phosphotransferase, EC 2.7.4.6
   H(+) + ATP + dCDP <-> dCTP(3-) + ADP  (intracellular)
   Genes: ndk or MetaCyc_GHUD_3633_MONOMER
   KEGG R02326

40. Deoxycytidine triphosphate:DNA deoxynucleotidyltransferase (DNA-directed), EC 2.7.7.7
   diphosphate(3-) + DNA <-> dCTP(3-) + DNA  (intracellular)
   Genes: dnaN or holA or polA or dnaE or CV_RS05025 or dnaQ or dnaX or CV_RS13480 or CV_RS14255 or CV_RS14420 or CV_RS18415
   KEGG R00377

41. deoxythymidine triphosphate:DNA deoxynucleotidyltransferase (DNA-directed), EC 2.7.7.7
   diphosphate(3-) + DNA <-> dTTP(3-) + DNA  (intracellular)
   Genes: dnaN or holA or polA or dnaE or CV_RS05025 or dnaQ or dnaX or CV_RS13480 or CV_RS14255 or CV_RS14420 or CV_RS18415
   KEGG R00378

42. dTTP:uridine 5'-phosphotransferase, EC 2.7.1.48
   2 H(+) + dTDP + UMP(2-) <-> uridine + dTTP(3-)  (intracellular)
   Genes: udk
   KEGG R02097

43. ATP:dTDP phosphotransferase, EC 2.7.4.6
   H(+) + dTDP + ATP <-> dTTP(3-) + ADP  (intracellular)
   Genes: ndk or MetaCyc_GHUD_3633_MONOMER
   KEGG R02093

44. dATP:uridine 5'-phosphotransferase, EC 2.7.1.48
   H(+) + dADP + UMP(2-) <-> dATP + uridine  (intracellular)
   Genes: udk
   KEGG R01549

45. dGTP:uridine 5'-phosphotransferase, EC 2.7.1.48
   2 H(+) + dGDP + UMP(2-) <-> uridine + dGTP(3-)  (intracellular)
   Genes: udk
   KEGG R01880

46. Uridine 5'-monophosphate phosphohydrolase, EC 3.1.3.1, 3.1.3.2, 3.1.3.25, 3.1.3.31, 3.1.3.5, 3.1.4.16
   H2O + UMP(2-) <-> uridine + phosphate  (intracellular)
   Genes: ushA or CV_RS15125 or surE
   KEGG R00963

47. Uridine:phosphate alpha-D-ribosyltransferase, EC 2.4.2.2, 2.4.2.3
   uridine + phosphate <-> uracil + alpha-D-ribose 1-phosphate(2-)  (intracellular)
   KEGG R01876

48. uracil,FMNH2:oxygen oxidoreductase (uracil hydroxylating, ring-opening), EC 1.14.99.46
   H(+) + (Z)-3-ureidoacrylate peracid + flavin mononucleotide <-> uracil + FMNH2 + dioxygen  (intracellular)
   KEGG R09936

49. uracil hydro-lyase (adding D-ribose 5-phosphate;pseudouridine-5'-phosphate-forming), EC 3.2.-.-, 4.2.1.70
   H2O + pseudouridine 5'-phosphate(2-) <-> uracil + D-ribose 5-phosphate  (intracellular)
   Genes: MetaCyc_GHUD_2402_MONOMER or MetaCyc_GHUD_389_MONOMER or MetaCyc_GHUD_1186_MONOMER or MetaCyc_GHUD_1505_MONOMER or MetaCyc_GHUD_1867_MONOMER or MetaCyc_GHUD_2247_MONOMER or MetaCyc_GHUD_2462_MONOMER or MetaCyc_GHUD_3758_MONOMER or MetaCyc_GHUD_3846_MONOMER or MetaCyc_GHUD_4257_MONOMER
   KEGG R01055

50. 2'-Deoxycytidine diphosphate:oxidized-thioredoxin 2'-oxidoreductase, EC 1.17.4.1
   thioredoxin + CDP <-> thioredoxin disulfide + H2O + dCDP  (intracellular)
   Genes: CV_RS07065 or CV_RS11170 or CV_RS11190
   KEGG R02024

51. ATP:dCMP phosphotransferase, EC 2.7.4.14, 2.7.4.25, 2.7.4.-
   dCDP + ADP <-> dCMP(2-) + ATP  (intracellular)
   Genes: cmk or MetaCyc_GHUD_2253_MONOMER or MetaCyc_GHUD_3111_MONOMER
   KEGG R01665

52. 2'-Deoxycytidine 5'-monophosphate phosphohydrolase, EC 3.1.3.-, 3.1.3.5
   H2O + dCMP(2-) <-> 2'-deoxycytidine + phosphate  (intracellular)
   Genes: ushA or CV_RS15125 or surE
   KEGG R01664

53. dCDP nucleotidohydrolase, EC 3.6.1.12, 3.6.1.15, 3.6.1.19, 3.6.1.6, 3.6.1.9
   H2O + dCDP <-> H(+) + dCMP(2-) + phosphate  (intracellular)
   Genes: cmk
   KEGG R01667

54. 5,10-Methylenetetrahydrofolate:dUMP C-methyltransferase, EC 2.1.1.45
   (6R)-5,10-methylenetetrahydrofolate + dUMP <-> dTMP + dihydrofolate(2-)  (intracellular)
   Genes: CV_RS05065 or MetaCyc_GHUD_1051_MONOMER
   KEGG R02101

55. ATP:dTMP phosphotransferase, EC 2.7.4.12, 2.7.4.9
   dTDP + ADP <-> dTMP + ATP  (intracellular)
   Genes: tmk or MetaCyc_GHUD_3818_MONOMER
   KEGG R02094

56. Thymidylate 5'-phosphohydrolase, EC 3.1.3.35, 3.1.3.5
   H2O + dTMP <-> thymidine + phosphate  (intracellular)
   Genes: ushA or CV_RS15125 or surE
   KEGG R01569

57. ATP:thymidine 5'-phosphotransferase, EC 2.7.1.21
   H(+) + dTMP + ADP <-> ATP + thymidine  (intracellular)
   Genes: CV_RS11450 or MetaCyc_GHUD_2398_MONOMER
   KEGG R01567

58. UTP:RNA uridylyltransferase, EC 2.7.7.48, 2.7.7.52, 2.7.7.6
   diphosphate(3-) + A 3'-phosphopolynucleotide <-> UTP (3-) + A 3'-phosphopolynucleotide  (intracellular)
   Genes: rpoZ or CV_RS20605 or rpoC or rpoB
   KEGG R00443

59. polyribonucleotide:phosphate uridylyltransferase, EC 2.7.7.8
   UDP + A 3'-phosphopolynucleotide <-> A 3'-phosphopolynucleotide + phosphate  (intracellular)
   Genes: pnp
   KEGG R00438

60. CTP:RNA cytidylyltransferase (DNA-directed), EC 2.7.7.48, 2.7.7.6
   A 3'-phosphopolynucleotide + CTP(3-) <-> diphosphate(3-) + A 3'-phosphopolynucleotide  (intracellular)
   Genes: rpoZ or CV_RS20605 or rpoC or rpoB
   KEGG R00442

61. polyribonucleotide:phosphate cytidylyltransferase, EC 2.7.7.8
   CDP + A 3'-phosphopolynucleotide <-> A 3'-phosphopolynucleotide + phosphate  (intracellular)
   Genes: pnp
   KEGG R00440

62. Uridine triphosphate pyrophosphohydrolase, EC 3.1.3.31, 3.1.4.1, 3.6.1.19, 3.6.1.23, 3.6.1.8, 3.6.1.9
   H(+) + diphosphate(3-) + UMP(2-) <-> UTP (3-) + H2O  (intracellular)
   Genes: rdgB
   KEGG R00662

63. ATP:UDP phosphotransferase, EC 2.7.4.6
   H(+) + UDP + ATP <-> UTP (3-) + ADP  (intracellular)
   Genes: ndk or MetaCyc_GHUD_3633_MONOMER
   KEGG R00156

64. UTP:L-glutamine amido-ligase (ADP-forming), EC 6.3.4.2
   2 H(+) + CTP(3-) + ADP + L-glutamate + phosphate <-> UTP (3-) + H2O + ATP + L-glutamine zwitterion  (intracellular)
   Genes: CV_RS17045 or MetaCyc_GHUD_3539_MONOMER
   KEGG R00573

65. hydrogen-carbonate:L-glutamine amido-ligase (ADP-forming, carbamate-phosphorylating), EC 6.3.5.5
   H2O + 2 ATP + L-glutamine zwitterion + bicarbonate <-> 2 H(+) + carbamoyl phosphate(2-) + 2 ADP + L-glutamate + phosphate  (intracellular)
   Genes: carB or carA or MetaCyc_GHUD_3898_MONOMER or MetaCyc_GHUD_3900_MONOMER
   KEGG R00575

66. carbamoyl-phosphate:L-aspartate carbamoyltransferase, EC 2.1.3.2
   H(+) + N-carbamoyl-L-aspartate(2-) + phosphate <-> carbamoyl phosphate(2-) + L-aspartate(1-)  (intracellular)
   Genes: pyrB or pyrI or MetaCyc_GHUD_369_MONOMER or MetaCyc_GHUD_370_MONOMER
   KEGG R01397

67. (S)-dihydroorotate:fumarate oxidoreductase, EC 1.3.98.1
   orotate + succinate(2-) <-> (S)-dihydroorotate + fumarate(2-)  (intracellular)
   Genes: CV_RS08880 or CV_RS17570 or MetaCyc_GHUD_1861_MONOMER
   KEGG R01867

68. (S)-dihydroorotate amidohydrolase, EC 3.5.2.3
   H2O + (S)-dihydroorotate <-> H(+) + N-carbamoyl-L-aspartate(2-)  (intracellular)
   Genes: pyrC or MetaCyc_GHUD_4451_MONOMER
   KEGG R01993

69. (S)-dihydroorotate:quinone oxidoreductase, EC 1.3.5.2
   orotate + a quinol <-> a quinone + (S)-dihydroorotate  (intracellular)
   Genes: CV_RS08880 or CV_RS17570
   KEGG R01868

70. (S)-dihydroorotate:NAD+ oxidoreductase, EC 1.3.1.14, 1.3.3.2, 1.3.99.11
   H(+) + NADH(2-) + orotate <-> (S)-dihydroorotate + NAD(+)  (intracellular)
   Genes: CV_RS08880 or CV_RS17570 or MetaCyc_GHUD_1861_MONOMER
   KEGG R01869

71. R09981
   H2O + (Z)-3-ureidoacrylate + NAD(+) <-> NADH(2-) + (Z)-3-ureidoacrylate peracid  (intracellular)
   KEGG R09981

72. (Z)-3-ureidoacrylate-peracid amidohydrolase, EC 3.5.1.-, 3.5.1.110
   H2O + (Z)-3-ureidoacrylate peracid <-> H(+) + (Z)-3-aminoperacrylic acid + carbamate  (intracellular)
   KEGG R09947

73. 2',3'-Cyclic UMP 3'-nucleotidohydrolase, EC 3.1.4.16
   H2O + 2',3'-cyclic UMP <-> H(+) + 3'-UMP  (intracellular)
   Genes: CV_RS01380
   KEGG R03538

74. 2',3'-Cyclic CMP 3'-nucleotidohydrolase, EC 3.1.4.16
   H2O + 2',3'-cyclic CMP <-> H(+) + 3'-CMP  (intracellular)
   Genes: CV_RS01380
   KEGG R03929

75. ATP:pseudouridine 5'-phosphotransferase, EC 2.7.1.83
   H(+) + pseudouridine 5'-phosphate(2-) + ADP <-> ATP + pseudouridine  (intracellular)
   KEGG R03315

76. ATP:CDP phosphotransferase, EC 2.7.4.3, 2.7.4.6
   H(+) + CDP + ATP <-> CTP(3-) + ADP  (intracellular)
   Genes: ndk or MetaCyc_GHUD_3633_MONOMER
   KEGG R00570

77. CTP phosphohydrolase, EC 3.1.3.2, 3.1.3.8, 3.1.4.16, 3.1.4.37, 3.6.1.15, 3.6.1.28, 3.6.1.3, 3.6.1.5, 3.6.1.6, 3.6.1.9, 3.6.3.44, 3.6.4.1, 3.6.4.12, 3.6.4.13, 3.6.4.2, 3.6.4.8, 3.6.4.9
   H2O + CTP(3-) <-> H(+) + CDP + phosphate  (intracellular)
   KEGG R00569

78. ATP:CMP phosphotransferase, EC 2.7.4.14, 2.7.4.25, 2.7.4.3
   CDP + ADP <-> ATP + CMP  (intracellular)
   Genes: cmk or MetaCyc_GHUD_2253_MONOMER or MetaCyc_GHUD_3111_MONOMER
   KEGG R00512

Subsystem: Pyrimidine metabolism